A KEGG organism pathway
Organism: Staphylococcus xylosus HKUOPL8 (Prokaryotes > Bacteria > Bacilli > Staphylococcus) (part 2 of 7)
Genes are placed on KEGG's reference pathway by orthology. The organism may not use every step.

Reaction sequence 9:
4) (1R,6R)-6-Hydroxy-2-succinylcyclohexa-2,4-diene-1-carboxylate <=> 2-Succinylbenzoate. 2-Succinylbenzoate + H2O <=> (1R,6R)-6-Hydroxy-2-succinylcyclohexa-2,4-diene-1-carboxylate (R04031, EC 4.2.1.113). Catalysed by o-succinylbenzoate synthase: BE24_06565.
5) 2-Succinylbenzoate <=> 2-Succinylbenzoyl-CoA. ATP + 2-Succinylbenzoate + CoA <=> AMP + Diphosphate + 2-Succinylbenzoyl-CoA (R04030, EC 6.2.1.26). Catalysed by o-succinylbenzoate---CoA ligase: BE24_06570.
6) 2-Succinylbenzoyl-CoA <=> 1,4-Dihydroxy-2-naphthoyl-CoA. 2-Succinylbenzoyl-CoA <=> 1,4-Dihydroxy-2-naphthoyl-CoA + H2O (R07263, EC 4.1.3.36). Catalysed by naphthoate synthase: BE24_02550.
7) 1,4-Dihydroxy-2-naphthoyl-CoA <=> 1,4-Dihydroxy-2-naphthoate. 1,4-Dihydroxy-2-naphthoyl-CoA + H2O <=> 1,4-Dihydroxy-2-naphthoate + CoA (R07262, EC 3.1.2.28). Catalysed by 1,4-dihydroxy-2-naphthoyl-CoA hydrolase: BE24_02110.
8) 1,4-Dihydroxy-2-naphthoate + all-trans-Polyprenyl diphosphate <=> Demethylmenaquinol. all-trans-Polyprenyl diphosphate + 1,4-Dihydroxy-2-naphthoate <=> Demethylmenaquinol + Diphosphate + CO2 (R10757, EC 2.5.1.74). Catalysed by 1,4-dihydroxy-2-naphthoate polyprenyltransferase: BE24_02530.
9) Demethylmenaquinol <=> Menaquinol. Demethylmenaquinol + S-Adenosyl-L-methionine <=> Menaquinol + S-Adenosyl-L-homocysteine (R09736, EC 2.1.1.163). Catalysed by demethylmenaquinone methyltransferase / 2-methoxy-6-polyprenyl-1,4-benzoquinol methylase: BE24_04725.

Reaction sequence 10:
1) L-Glutamyl-tRNA(Glu) <=> (S)-4-Amino-5-oxopentanoate. L-Glutamyl-tRNA(Glu) + NADPH + H+ <=> (S)-4-Amino-5-oxopentanoate + tRNA(Glu) + NADP+ (R04109, EC 1.2.1.70). Catalysed by glutamyl-tRNA reductase: BE24_06005.
2) (S)-4-Amino-5-oxopentanoate <=> 5-Aminolevulinate. 5-Aminolevulinate <=> (S)-4-Amino-5-oxopentanoate (R02272, EC 5.4.3.8). Catalysed by glutamate-1-semialdehyde 2,1-aminomutase: BE24_05980, BE24_07240.
3) 5-Aminolevulinate <=> Porphobilinogen. 2 5-Aminolevulinate <=> Porphobilinogen + 2 H2O (R00036, EC 4.2.1.24). Catalysed by porphobilinogen synthase: BE24_05985.
4) Porphobilinogen <=> Hydroxymethylbilane. 4 Porphobilinogen + H2O <=> Hydroxymethylbilane + 4 Ammonia (R00084, EC 2.5.1.61). Catalysed by hydroxymethylbilane synthase: BE24_05995.
5) Hydroxymethylbilane <=> Uroporphyrinogen III. Hydroxymethylbilane <=> Uroporphyrinogen III + H2O (R03165, EC 4.2.1.75). Catalysed by uroporphyrinogen-III synthase: BE24_05990.
6) Uroporphyrinogen III <=> Coproporphyrinogen III. Uroporphyrinogen III <=> Coproporphyrinogen III + 4 CO2 (R03197, EC 4.1.1.37). Catalysed by uroporphyrinogen decarboxylase: BE24_06705.
7) Coproporphyrinogen III <=> Coproporphyrin III. Coproporphyrinogen III + 3 Oxygen <=> Coproporphyrin III + 3 Hydrogen peroxide (R04178, EC 1.3.3.15). Catalysed by protoporphyrinogen/coproporphyrinogen III oxidase: BE24_06695.
8) Coproporphyrin III <=> Fe-coproporphyrin III. Fe-coproporphyrin III + 2 H+ <=> Coproporphyrin III + Fe2+ (R11329, EC 4.99.1.9). Catalysed by protoporphyrin/coproporphyrin ferrochelatase: BE24_06700.
9) Fe-coproporphyrin III <=> Heme. Fe-coproporphyrin III + 2 Hydrogen peroxide <=> Heme + 2 CO2 + 4 H2O (R11522, EC 1.3.98.5). Catalysed by hydrogen peroxide-dependent heme synthase: BE24_00725.

Reaction sequence 11:
1) ADP <=> dADP. dADP + Thioredoxin disulfide + H2O <=> Thioredoxin + ADP (R02017, EC 1.17.4.1). Catalysed by ribonucleoside-diphosphate reductase alpha chain: BE24_01415; ribonucleoside-diphosphate reductase beta chain: BE24_01420.
2) dADP <=> dATP. ATP + dADP <=> ADP + dATP (R01137, EC 2.7.4.6). Catalysed by nucleoside-diphosphate kinase: BE24_04715.
3) New starting compound: GDP <=> dGDP. dGDP + Thioredoxin disulfide + H2O <=> GDP + Thioredoxin (R02019, EC 1.17.4.1). Catalysed by ribonucleoside-diphosphate reductase alpha chain: BE24_01415; ribonucleoside-diphosphate reductase beta chain: BE24_01420.
4) dGDP <=> dGTP. ATP + dGDP <=> ADP + dGTP (R01857, EC 2.7.4.6). Catalysed by nucleoside-diphosphate kinase: BE24_04715.
5) New starting compound: CDP <=> dCDP. dCDP + Thioredoxin disulfide + H2O <=> Thioredoxin + CDP (R02024, EC 1.17.4.1). Catalysed by ribonucleoside-diphosphate reductase alpha chain: BE24_01415; ribonucleoside-diphosphate reductase beta chain: BE24_01420.
6) dCDP <=> dCTP. ATP + dCDP <=> ADP + dCTP (R02326, EC 2.7.4.6). Catalysed by nucleoside-diphosphate kinase: BE24_04715.
7) New starting compound: UDP <=> dUDP. dUDP + Thioredoxin disulfide + H2O <=> Thioredoxin + UDP (R02018, EC 1.17.4.1). Catalysed by ribonucleoside-diphosphate reductase alpha chain: BE24_01415; ribonucleoside-diphosphate reductase beta chain: BE24_01420.
8) dUDP <=> dUTP. ATP + dUDP <=> ADP + dUTP (R02331, EC 2.7.4.6). Catalysed by nucleoside-diphosphate kinase: BE24_04715.

Reaction sequence 12:
1) L-Glutamyl-tRNA(Glu) <=> (S)-4-Amino-5-oxopentanoate. Reaction R04109 (BE24_06005), as in step 1 of reaction sequence 10.
2) (S)-4-Amino-5-oxopentanoate <=> 5-Aminolevulinate. Reaction R02272 (BE24_05980, BE24_07240), as in step 2 of reaction sequence 10.
3) 5-Aminolevulinate <=> Porphobilinogen. Reaction R00036 (BE24_05985), as in step 3 of reaction sequence 10.
4) Porphobilinogen <=> Hydroxymethylbilane. Reaction R00084 (BE24_05995), as in step 4 of reaction sequence 10.
5) Hydroxymethylbilane <=> Uroporphyrinogen III. Reaction R03165 (BE24_05990), as in step 5 of reaction sequence 10.
6) Uroporphyrinogen III <=> Precorrin 2. 2 S-Adenosyl-L-methionine + Uroporphyrinogen III <=> 2 S-Adenosyl-L-homocysteine + Precorrin 2 (R03194, EC 2.1.1.107). Catalysed by uroporphyrin-III C-methyltransferase: BE24_09480, BE24_12775.
7) Precorrin 2 <=> Sirohydrochlorin. Precorrin 2 + NAD+ <=> Sirohydrochlorin + NADH + H+ (R03947, EC 1.3.1.76). Catalysed by precorrin-2 dehydrogenase: BE24_09495, BE24_12785.
8) Sirohydrochlorin <=> Siroheme. Siroheme + 2 H+ <=> Fe2+ + Sirohydrochlorin (R02864, EC 4.99.1.4). Catalysed by sirohydrochlorin ferrochelatase: BE24_12780.

Reaction sequence 13:
1) GTP <=> Formamidopyrimidine nucleoside triphosphate. GTP + H2O <=> Formamidopyrimidine nucleoside triphosphate (R00428, EC 3.5.4.16). Catalysed by GTP cyclohydrolase IB: BE24_00570.
2) Formamidopyrimidine nucleoside triphosphate <=> 2,5-Diaminopyrimidine nucleoside triphosphate. Formamidopyrimidine nucleoside triphosphate + H2O <=> 2,5-Diaminopyrimidine nucleoside triphosphate + Formate (R05046, EC 3.5.4.16). Catalysed by GTP cyclohydrolase IB: BE24_00570.
3) 2,5-Diaminopyrimidine nucleoside triphosphate <=> 2,5-Diamino-6-(5'-triphosphoryl-3',4'-trihydroxy-2'-oxopentyl)-amino-4-oxopyrimidine (R05048, EC 3.5.4.16). Catalysed by GTP cyclohydrolase IB: BE24_00570.
4) 2,5-Diamino-6-(5'-triphosphoryl-3',4'-trihydroxy-2'-oxopentyl)-amino-4-oxopyrimidine <=> 7,8-Dihydroneopterin 3'-triphosphate. 7,8-Dihydroneopterin 3'-triphosphate + H2O <=> 2,5-Diamino-6-(5'-triphosphoryl-3',4'-trihydroxy-2'-oxopentyl)-amino-4-oxopyrimidine (R04639, EC 3.5.4.16). Catalysed by GTP cyclohydrolase IB: BE24_00570.
5) 7,8-Dihydroneopterin 3'-triphosphate <=> 6-Carboxy-5,6,7,8-tetrahydropterin. 7,8-Dihydroneopterin 3'-triphosphate + H2O <=> 6-Carboxy-5,6,7,8-tetrahydropterin + Acetaldehyde + Triphosphate (R09959, EC 4.1.2.50). Catalysed by 6-pyruvoyltetrahydropterin/6-carboxytetrahydropterin synthase: BE24_01305, BE24_10510.
6) 6-Carboxy-5,6,7,8-tetrahydropterin <=> 7-Carboxy-7-carbaguanine. 6-Carboxy-5,6,7,8-tetrahydropterin <=> 7-Carboxy-7-carbaguanine + Ammonia (R10002, EC 4.3.99.3). Catalysed by 7-carboxy-7-deazaguanine synthase: BE24_01300.
7) 7-Carboxy-7-carbaguanine <=> 7-Cyano-7-carbaguanine. 2 ATP + Ammonia + 7-Carboxy-7-carbaguanine <=> 2 AMP + 2 Diphosphate + 7-Cyano-7-carbaguanine (R09978, EC 6.3.4.20). Catalysed by 7-cyano-7-deazaguanine synthase: BE24_01310.
8) 7-Cyano-7-carbaguanine <=> 7-Aminomethyl-7-carbaguanine. 7-Aminomethyl-7-carbaguanine + 2 NADP+ <=> 7-Cyano-7-carbaguanine + 2 NADPH + 2 H+ (R07605, EC 1.7.1.13). Catalysed by 7-cyano-7-deazaguanine reductase: BE24_01400.

Reaction sequence 14:
1) Phosphoenolpyruvate + D-Erythrose 4-phosphate <=> 2-Dehydro-3-deoxy-D-arabino-heptonate 7-phosphate. Phosphoenolpyruvate + D-Erythrose 4-phosphate + H2O <=> 2-Dehydro-3-deoxy-D-arabino-heptonate 7-phosphate + Orthophosphate (R01826, EC 2.5.1.54). Catalysed by 3-deoxy-7-phosphoheptulonate synthase / chorismate mutase: BE24_06340.
2) 2-Dehydro-3-deoxy-D-arabino-heptonate 7-phosphate <=> 3-Dehydroquinate. 2-Dehydro-3-deoxy-D-arabino-heptonate 7-phosphate <=> 3-Dehydroquinate + Orthophosphate (R03083, EC 4.2.3.4). Catalysed by 3-dehydroquinate synthase: BE24_04705.
3) 3-Dehydroquinate <=> 3-Dehydroshikimate. 3-Dehydroquinate <=> 3-Dehydroshikimate + H2O (R03084, EC 4.2.1.10). Catalysed by 3-dehydroquinate dehydratase I: BE24_01885.
4) 3-Dehydroshikimate <=> Shikimate. Shikimate + NADP+ <=> 3-Dehydroshikimate + NADPH + H+ (R02413, EC 1.1.1.25). Catalysed by shikimate dehydrogenase: BE24_05665.
5) Shikimate <=> Shikimate 3-phosphate. ATP + Shikimate <=> ADP + Shikimate 3-phosphate (R02412, EC 2.7.1.71). Catalysed by shikimate kinase: BE24_05025.
6) Shikimate 3-phosphate <=> 5-O-(1-Carboxyvinyl)-3-phosphoshikimate. Phosphoenolpyruvate + Shikimate 3-phosphate <=> Orthophosphate + 5-O-(1-Carboxyvinyl)-3-phosphoshikimate (R03460, EC 2.5.1.19). Catalysed by 3-phosphoshikimate 1-carboxyvinyltransferase: BE24_04700.
7) 5-O-(1-Carboxyvinyl)-3-phosphoshikimate <=> Chorismate. 5-O-(1-Carboxyvinyl)-3-phosphoshikimate <=> Chorismate + Orthophosphate (R01714, EC 4.2.3.5). Catalysed by chorismate synthase: BE24_04710.

Reaction sequence 15:
1) D-Fructose 6-phosphate <=> D-Glucosamine 6-phosphate. L-Glutamine + D-Fructose 6-phosphate <=> L-Glutamate + D-Glucosamine 6-phosphate (R00768, EC 2.6.1.16). Catalysed by glutamine---fructose-6-phosphate transaminase (isomerizing): BE24_08285.
2) D-Glucosamine 6-phosphate <=> alpha-D-Glucosamine 1-phosphate. alpha-D-Glucosamine 1-phosphate <=> D-Glucosamine 6-phosphate (R02060, EC 5.4.2.10). Catalysed by phosphoglucosamine mutase: BE24_08310.
3) alpha-D-Glucosamine 1-phosphate <=> N-Acetyl-alpha-D-glucosamine 1-phosphate. Acetyl-CoA + alpha-D-Glucosamine 1-phosphate <=> CoA + N-Acetyl-alpha-D-glucosamine 1-phosphate (R05332, EC 2.3.1.157). Catalysed by bifunctional UDP-N-acetylglucosamine pyrophosphorylase / glucosamine-1-phosphate N-acetyltransferase: glmU (BE24_07100).
4) N-Acetyl-alpha-D-glucosamine 1-phosphate <=> UDP-N-acetyl-alpha-D-glucosamine. UTP + N-Acetyl-alpha-D-glucosamine 1-phosphate <=> Diphosphate + UDP-N-acetyl-alpha-D-glucosamine (R00416, EC 2.7.7.23). Catalysed by bifunctional UDP-N-acetylglucosamine pyrophosphorylase / glucosamine-1-phosphate N-acetyltransferase: glmU.
5) UDP-N-acetyl-alpha-D-glucosamine <=> UDP-N-acetyl-3-(1-carboxyvinyl)-D-glucosamine. Phosphoenolpyruvate + UDP-N-acetyl-alpha-D-glucosamine <=> UDP-N-acetyl-3-(1-carboxyvinyl)-D-glucosamine + Orthophosphate (R00660, EC 2.5.1.7). Catalysed by UDP-N-acetylglucosamine 1-carboxyvinyltransferase: BE24_07970, BE24_08090.
6) UDP-N-acetyl-3-(1-carboxyvinyl)-D-glucosamine <=> UDP-N-acetylmuramate. UDP-N-acetylmuramate + NAD+ <=> UDP-N-acetyl-3-(1-carboxyvinyl)-D-glucosamine + NADH + H+ (R03191, EC 1.3.1.98). Catalysed by UDP-N-acetylmuramate dehydrogenase: murB (BE24_01455). Alternatively: UDP-N-acetylmuramate + NADP+ <=> UDP-N-acetyl-3-(1-carboxyvinyl)-D-glucosamine + NADPH + H+ (R03192, EC 1.3.1.98). Catalysed by UDP-N-acetylmuramate dehydrogenase: murB.

Reaction sequence 16:
1) UDP <=> dUDP. Reaction R02018 (BE24_01415, BE24_01420), as in step 7 of reaction sequence 11.
2) dUDP <=> dUTP. Reaction R02331 (BE24_04715), as in step 8 of reaction sequence 11.
3) dUTP <=> dUMP. dUTP + H2O <=> dUMP + Diphosphate (R02100, EC 3.6.1.23). Catalysed by dUTP diphosphatase: BE24_05380.
4) dUMP <=> dTMP. dUMP + 5,10-Methylenetetrahydrofolate <=> Dihydrofolate + dTMP (R02101, EC 2.1.1.45). Catalysed by thymidylate synthase: BE24_04540.
5) dTMP <=> dTDP. ATP + dTMP <=> ADP + dTDP (R02094, EC 2.7.4.9). Catalysed by dTMP kinase: BE24_07185.
6) dTDP <=> dTTP. ATP + dTDP <=> ADP + dTTP (R02093, EC 2.7.4.6). Catalysed by nucleoside-diphosphate kinase: BE24_04715.

Reaction sequence 17:
1) UMP <=> UDP. ATP + UMP <=> ADP + UDP (R00158, EC 2.7.4.22). Catalysed by uridylate kinase: pyrH (BE24_03565).
2) UDP <=> UTP. ATP + UDP <=> ADP + UTP (R00156, EC 2.7.4.6). Catalysed by nucleoside-diphosphate kinase: BE24_04715.
3) UTP <=> CTP. ATP + UTP + Ammonia <=> ADP + Orthophosphate + CTP (R00571, EC 6.3.4.2). Catalysed by CTP synthase: BE24_08100. Alternatively: ATP + UTP + L-Glutamine + H2O <=> ADP + Orthophosphate + CTP + L-Glutamate (R00573, EC 6.3.4.2). Catalysed by CTP synthase: BE24_08100.
4) CTP <=> CDP. ATP + CDP <=> ADP + CTP (R00570, EC 2.7.4.6). Catalysed by nucleoside-diphosphate kinase: BE24_04715.

Reaction sequence 18:
1) beta-D-Glucose 6-phosphate <=> D-Glucono-1,5-lactone 6-phosphate. beta-D-Glucose 6-phosphate + NADP+ <=> D-Glucono-1,5-lactone 6-phosphate + NADPH + H+ (R02736, EC 1.1.1.363, 1.1.1.49). Catalysed by glucose-6-phosphate 1-dehydrogenase: BE24_04860. Alternatively: beta-D-Glucose 6-phosphate + NAD+ <=> D-Glucono-1,5-lactone 6-phosphate + NADH + H+ (R10907, EC 1.1.1.363). Catalysed by glucose-6-phosphate 1-dehydrogenase: BE24_04860.
2) D-Glucono-1,5-lactone 6-phosphate <=> 6-Phospho-D-gluconate. D-Glucono-1,5-lactone 6-phosphate + H2O <=> 6-Phospho-D-gluconate (R02035, EC 3.1.1.31). Catalysed by 6-phosphogluconolactonase: BE24_07520.
3) 6-Phospho-D-gluconate <=> D-Ribulose 5-phosphate. 6-Phospho-D-gluconate + NADP+ <=> D-Ribulose 5-phosphate + CO2 + NADPH + H+ (R01528, EC 1.1.1.44). Catalysed by 6-phosphogluconate dehydrogenase: BE24_04880. Alternatively: 6-Phospho-D-gluconate + NAD+ <=> D-Ribulose 5-phosphate + CO2 + NADH + H+ (R10221, EC 1.1.1.343). Catalysed by 6-phosphogluconate dehydrogenase: BE24_04880.

Reaction sequence 19:
1) L-Valine <=> 3-Methyl-2-oxobutanoic acid. Reaction R01214 (BE24_00510), as in step 5 of reaction sequence 3.
2) 3-Methyl-2-oxobutanoic acid <=> 2-Dehydropantoate. 5,10-Methylenetetrahydrofolate + 3-Methyl-2-oxobutanoic acid + H2O <=> Tetrahydrofolate + 2-Dehydropantoate (R01226, EC 2.1.2.11). Catalysed by 3-methyl-2-oxobutanoate hydroxymethyltransferase: BE24_11235.
3) 2-Dehydropantoate <=> (R)-Pantoate. (R)-Pantoate + NADP+ <=> 2-Dehydropantoate + NADPH + H+ (R02472, EC 1.1.1.169). Catalysed by 2-dehydropantoate 2-reductase: BE24_10765, BE24_11240.
4) New starting compound: L-Aspartate <=> beta-Alanine. L-Aspartate <=> beta-Alanine + CO2 (R00489, EC 4.1.1.11). Catalysed by aspartate 1-decarboxylase: BE24_06895.
5) (R)-Pantoate + beta-Alanine <=> Pantothenate. ATP + (R)-Pantoate + beta-Alanine <=> AMP + Diphosphate + Pantothenate (R02473, EC 6.3.2.1). Catalysed by pantoate--beta-alanine ligase: BE24_11230.

Reaction sequence 20:
1) Pantothenate <=> D-4'-Phosphopantothenate. ATP + Pantothenate <=> ADP + D-4'-Phosphopantothenate (R03018, EC 2.7.1.33). Catalysed by type II pantothenate kinase: BE24_08115.
2) D-4'-Phosphopantothenate <=> (R)-4'-Phosphopantothenoyl-L-cysteine. CTP + D-4'-Phosphopantothenate + L-Cysteine <=> CMP + Diphosphate + (R)-4'-Phosphopantothenoyl-L-cysteine (R04231, EC 6.3.2.5). Catalysed by phosphopantothenoylcysteine decarboxylase / phosphopantothenate---cysteine ligase: BE24_03310.
3) (R)-4'-Phosphopantothenoyl-L-cysteine <=> Pantetheine 4'-phosphate. (R)-4'-Phosphopantothenoyl-L-cysteine <=> Pantetheine 4'-phosphate + CO2 (R03269, EC 4.1.1.36). Catalysed by phosphopantothenoylcysteine decarboxylase / phosphopantothenate---cysteine ligase: BE24_03310.
4) Pantetheine 4'-phosphate <=> Dephospho-CoA. ATP + Pantetheine 4'-phosphate <=> Diphosphate + Dephospho-CoA (R03035, EC 2.7.7.3). Catalysed by pantetheine-phosphate adenylyltransferase: coaD (BE24_02955).
5) Dephospho-CoA <=> CoA. ATP + Dephospho-CoA <=> ADP + CoA (R00130, EC 2.7.1.24). Catalysed by dephospho-CoA kinase: BE24_06080.

Reaction sequence 21:
1) GTP <=> (8S)-3',8-Cyclo-7,8-dihydroguanosine 5'-triphosphate. GTP + S-Adenosyl-L-methionine + Reduced acceptor <=> (8S)-3',8-Cyclo-7,8-dihydroguanosine 5'-triphosphate + 5'-Deoxyadenosine + L-Methionine + Acceptor (R09394, EC 4.1.99.22). Catalysed by GTP 3',8-cyclase: BE24_08760.
2) (8S)-3',8-Cyclo-7,8-dihydroguanosine 5'-triphosphate <=> Precursor Z. (8S)-3',8-Cyclo-7,8-dihydroguanosine 5'-triphosphate + H2O <=> Precursor Z + Diphosphate (R11372, EC 4.6.1.17). Catalysed by cyclic pyranopterin monophosphate synthase: BE24_08790.
3) Precursor Z <=> Molybdopterin. Precursor Z + 2 Thiocarboxy-[sulfur-carrier protein] <=> Molybdopterin + 2 Sulfur-carrier protein (R09395, EC 2.8.1.12). Catalysed by molybdopterin synthase catalytic subunit: BE24_08775.
4) Molybdopterin <=> Adenylated molybdopterin. ATP + Molybdopterin <=> Diphosphate + Adenylated molybdopterin (R09726, EC 2.7.7.75). Catalysed by molybdopterin adenylyltransferase: BE24_08795.
5) Adenylated molybdopterin <=> Molybdoenzyme molybdenum cofactor. Adenylated molybdopterin + Molybdate <=> Molybdoenzyme molybdenum cofactor + AMP + H2O (R09735, EC 2.10.1.1). Catalysed by molybdopterin molybdotransferase: BE24_08785.

Reaction sequence 22:
1) trans,trans-Farnesyl diphosphate <=> Presqualene diphosphate. 2 trans,trans-Farnesyl diphosphate <=> Diphosphate + Presqualene diphosphate (R00702, EC 2.5.1.21, 2.5.1.96). Catalysed by farnesyl-diphosphate farnesyltransferase: BE24_05955; 4,4'-diapophytoene synthase: BE24_11830, BE24_13820.
2) Presqualene diphosphate <=> 4,4'-Diapophytoene. Presqualene diphosphate <=> 4,4'-Diapophytoene + Diphosphate (R09793, EC 2.5.1.96). Catalysed by 4,4'-diapophytoene synthase: BE24_11830, BE24_13820.
3) 4,4'-Diapophytoene <=> 4,4'-Diaponeurosporene. 4,4'-Diapophytoene + 3 FAD <=> 4,4'-Diaponeurosporene + 3 FADH2 (R07653, EC 1.3.8.2). Catalysed by 4,4'-diapophytoene desaturase: BE24_11825, BE24_13815.
4) 4,4'-Diaponeurosporene <=> 4,4'-Diaponeurosporen-4-al. 4,4'-Diaponeurosporene + 2 Reduced acceptor + 2 Oxygen <=> 4,4'-Diaponeurosporen-4-al + 2 Acceptor + 3 H2O (R09727, EC 1.14.99.44). Catalysed by diapolycopene oxygenase: BE24_11840, BE24_13830.
5) 4,4'-Diaponeurosporen-4-al <=> 4,4'-Diaponeurosporenic acid. 4,4'-Diaponeurosporen-4-al + Reduced acceptor + Oxygen <=> 4,4'-Diaponeurosporenic acid + Acceptor + H2O (R09728, EC 1.2.99.-). Catalysed by 4,4'-diapolycopenoate synthase / 4,4'-diaponeurosporenal dehydrogenase: BE24_07515; diapolycopene oxygenase: BE24_11840, BE24_13830.
6) 4,4'-Diaponeurosporenic acid <=> Glucosyl-4,4'-diaponeurosporenoate (R07655, EC 2.4.1.-). Catalysed by 4,4'-diaponeurosporenoate glycosyltransferase: BE24_11835.
7) Glucosyl-4,4'-diaponeurosporenoate <=> Staphyloxanthin (R07656, EC 2.3.1.-). Catalysed by glycosyl-4,4'-diaponeurosporenoate acyltransferase: BE24_11845.

Reaction sequence 23:
1) IMP <=> N6-(1,2-Dicarboxyethyl)-AMP. GTP + IMP + L-Aspartate <=> GDP + Orthophosphate + N6-(1,2-Dicarboxyethyl)-AMP (R01135, EC 6.3.4.4). Catalysed by adenylosuccinate synthase: BE24_12400.
2) N6-(1,2-Dicarboxyethyl)-AMP <=> AMP. N6-(1,2-Dicarboxyethyl)-AMP <=> Fumarate + AMP (R01083, EC 4.3.2.2). Catalysed by adenylosuccinate lyase: BE24_07460.
3) AMP <=> ADP. ATP + AMP <=> 2 ADP (R00127, EC 2.7.4.3). Catalysed by adenylate kinase: BE24_08565.
4) ADP <=> ATP. ATP + NDP <=> ADP + Nucleoside triphosphate (R00331, EC 2.7.4.6). Catalysed by nucleoside-diphosphate kinase: BE24_04715.

Reaction sequence 24:
1) Tetrahydrofolate <=> 5,10-Methylenetetrahydrofolate. 5,10-Methylenetetrahydrofolate + Glycine + H2O <=> Tetrahydrofolate + L-Serine (R00945, EC 2.1.2.1). Catalysed by glycine hydroxymethyltransferase: BE24_08035.
2) 5,10-Methylenetetrahydrofolate <=> 5,10-Methenyltetrahydrofolate. 5,10-Methylenetetrahydrofolate + NADP+ <=> 5,10-Methenyltetrahydrofolate + NADPH (R01220, EC 1.5.1.5). Catalysed by methylenetetrahydrofolate dehydrogenase (NADP+) / methenyltetrahydrofolate cyclohydrolase: BE24_02640.
3) 5,10-Methenyltetrahydrofolate <=> 10-Formyltetrahydrofolate. 5,10-Methenyltetrahydrofolate + H2O <=> 10-Formyltetrahydrofolate + H+ (R01655, EC 3.5.4.9). Catalysed by methylenetetrahydrofolate dehydrogenase (NADP+) / methenyltetrahydrofolate cyclohydrolase: BE24_02640.
4) 10-Formyltetrahydrofolate <=> Tetrahydrofolate. Tetrahydrofolate + Formate + ATP <=> ADP + Orthophosphate + 10-Formyltetrahydrofolate (R00943, EC 6.3.4.3). Catalysed by formate--tetrahydrofolate ligase: BE24_06310.

Reaction sequence 25:
1) D-Ribulose 5-phosphate + Formaldehyde <=> D-arabino-Hex-3-ulose 6-phosphate (R05338, EC 4.1.2.43). Catalysed by 3-hexulose-6-phosphate synthase: BE24_00590.
2) D-arabino-Hex-3-ulose 6-phosphate <=> D-Fructose 6-phosphate (R05339, EC 5.3.1.27). Catalysed by 6-phospho-3-hexuloisomerase: BE24_00595.
3) D-Fructose 6-phosphate <=> D-Fructose 1,6-bisphosphate. Reaction R00756 (BE24_06130), as in step 3 of reaction sequence 5.
4) D-Fructose 1,6-bisphosphate <=> D-Glyceraldehyde 3-phosphate. Reaction R01068 (BE24_10980, BE24_08095), as in step 4 of reaction sequence 5.

Reaction sequence 26 (genes listed for only part of it):
1) L-Histidine <=> Urocanate. L-Histidine <=> Urocanate + Ammonia (R01168, EC 4.3.1.3). Catalysed by histidine ammonia-lyase: BE24_12445.
2) Urocanate <=> 4-Imidazolone-5-propanoate. 4-Imidazolone-5-propanoate <=> Urocanate + H2O (R02914, EC 4.2.1.49). Catalysed by urocanate hydratase: BE24_09110.
3) 4-Imidazolone-5-propanoate <=> N-Formimino-L-glutamate. 4-Imidazolone-5-propanoate + H2O <=> N-Formimino-L-glutamate (R02288, EC 3.5.2.7). Catalysed by imidazolonepropionase: BE24_09105.
4) N-Formimino-L-glutamate <=> N-Formyl-L-glutamate. Reaction R02286. No gene is listed for this step.
5) N-Formyl-L-glutamate <=> L-Glutamate. Reaction R00525. No gene is listed for this step.
Alternative to steps 4-5: N-Formimino-L-glutamate <=> L-Glutamate. N-Formimino-L-glutamate + H2O <=> L-Glutamate + Formamide (R02285, EC 3.5.3.8). Catalysed by formiminoglutamase: BE24_09125.

Reaction sequence 27:
1) Sulfate <=> Adenylyl sulfate. ATP + Sulfate <=> Diphosphate + Adenylyl sulfate (R00529, EC 2.7.7.4). Catalysed by sulfate adenylyltransferase: sat (BE24_12795).
2) Adenylyl sulfate <=> 3'-Phosphoadenylyl sulfate. ATP + Adenylyl sulfate <=> ADP + 3'-Phosphoadenylyl sulfate (R00509, EC 2.7.1.25). Catalysed by adenylylsulfate kinase: BE24_12800.
3) 3'-Phosphoadenylyl sulfate <=> Sulfite. Thioredoxin + 3'-Phosphoadenylyl sulfate <=> Thioredoxin disulfide + Sulfite + Adenosine 3',5'-bisphosphate (R02021, EC 1.8.4.8). Catalysed by phosphoadenosine phosphosulfate reductase: BE24_12760.
4) Sulfite <=> Hydrogen sulfide. Hydrogen sulfide + 3 NADP+ + 3 H2O <=> Sulfite + 3 NADPH + 3 H+ (R00858, EC 1.8.1.2). Catalysed by sulfite reductase (NADPH) flavoprotein alpha-component: BE24_12725, BE24_12765; sulfite reductase (NADPH) hemoprotein beta-component: BE24_12770.

Reaction sequence 28:
1) Glycine + Lipoylprotein <=> [Protein]-S8-aminomethyldihydrolipoyllysine + CO2 (R03425, EC 1.4.4.2). Catalysed by glycine cleavage system P protein (glycine dehydrogenase) subunit 1: BE24_05015; glycine cleavage system P protein (glycine dehydrogenase) subunit 2: BE24_05010.
2) [Protein]-S8-aminomethyldihydrolipoyllysine + Tetrahydrofolate <=> Dihydrolipoylprotein + 5,10-Methylenetetrahydrofolate + Ammonia (R04125, EC 2.1.2.10). Catalysed by glycine cleavage system T protein (aminomethyltransferase): BE24_05020.
3) Dihydrolipoylprotein <=> Lipoylprotein. Dihydrolipoylprotein + NAD+ <=> Lipoylprotein + NADH + H+ (R03815, EC 1.8.1.4). Catalysed by dihydrolipoyl dehydrogenase: BE24_02805, BE24_04920.
4) From the substrate of step 2: Glycine + Tetrahydrofolate <=> Ammonia + 5,10-Methylenetetrahydrofolate. Glycine + Tetrahydrofolate + NAD+ <=> 5,10-Methylenetetrahydrofolate + Ammonia + CO2 + NADH + H+ (R01221, EC 1.4.1.27). Catalysed by glycine cleavage system P protein (glycine dehydrogenase) subunit 1: BE24_05015; glycine cleavage system P protein (glycine dehydrogenase) subunit 2: BE24_05010; dihydrolipoyl dehydrogenase: BE24_02805, BE24_04920; glycine cleavage system T protein (aminomethyltransferase): BE24_05020; glycine cleavage system H protein: BE24_01905.

Reaction sequence 29:
1) D-Galactose <=> alpha-D-Galactose (R10619, EC 5.1.3.3). Catalysed by aldose 1-epimerase: BE24_09145.
2) alpha-D-Galactose <=> alpha-D-Galactose 1-phosphate. ATP + alpha-D-Galactose <=> ADP + alpha-D-Galactose 1-phosphate (R01092, EC 2.7.1.6). Catalysed by galactokinase: BE24_08840.
3) alpha-D-Galactose 1-phosphate + UDP-glucose <=> UDP-alpha-D-galactose + D-Glucose 1-phosphate. UDP-glucose + alpha-D-Galactose 1-phosphate <=> D-Glucose 1-phosphate + UDP-alpha-D-galactose (R00955, EC 2.7.7.12). Catalysed by UDPglucose--hexose-1-phosphate uridylyltransferase: BE24_08830.
4) UDP-alpha-D-galactose <=> UDP-glucose. UDP-glucose <=> UDP-alpha-D-galactose (R00291, EC 5.1.3.2). Catalysed by UDP-glucose 4-epimerase: BE24_08835.

Reaction sequence 30:
1) 3-Methyl-2-oxobutanoic acid + Acetyl-CoA <=> alpha-Isopropylmalate. alpha-Isopropylmalate + CoA <=> Acetyl-CoA + 3-Methyl-2-oxobutanoic acid + H2O (R01213, EC 2.3.3.13). Catalysed by 2-isopropylmalate synthase: BE24_07750.
2) alpha-Isopropylmalate => (2R,3S)-3-Isopropylmalate. alpha-Isopropylmalate <=> 2-Isopropylmaleate + H2O (R03968, EC 4.2.1.33). Catalysed by 3-isopropylmalate/(R)-2-methylmalate dehydratase large subunit: BE24_07760; 3-isopropylmalate/(R)-2-methylmalate dehydratase small subunit: leuD (BE24_07765). Then: (2R,3S)-3-Isopropylmalate <=> 2-Isopropylmaleate + H2O (R04001, EC 4.2.1.33). Catalysed by 3-isopropylmalate/(R)-2-methylmalate dehydratase large subunit: BE24_07760; 3-isopropylmalate/(R)-2-methylmalate dehydratase small subunit: leuD.
3) (2R,3S)-3-Isopropylmalate <=> 4-Methyl-2-oxopentanoate. (2R,3S)-3-Isopropylmalate + NAD+ <=> (2S)-2-Isopropyl-3-oxosuccinate + NADH + H+ (R04426, EC 1.1.1.85). Catalysed by 3-isopropylmalate dehydrogenase: BE24_07755. Then: 4-Methyl-2-oxopentanoate + CO2 <=> (2S)-2-Isopropyl-3-oxosuccinate (R01652). Non-enzymatic.

Reaction sequence 31 (genes listed for only part of it):
1) Acetyl-CoA <=> Malonyl-CoA. ATP + Acetyl-CoA + HCO3- <=> ADP + Orthophosphate + Malonyl-CoA (R00742, EC 6.4.1.2). Catalysed by acetyl-CoA carboxylase, biotin carboxylase subunit: BE24_04970, BE24_05700; acetyl-CoA carboxylase carboxyl transferase subunit alpha: BE24_06135; acetyl-CoA carboxylase carboxyl transferase subunit beta: BE24_06140; acetyl-CoA carboxylase biotin carboxyl carrier protein: BE24_05705.
2) Malonyl-CoA <=> Malonyl-[acyl-carrier protein]. Malonyl-CoA + Acyl-carrier protein <=> CoA + Malonyl-[acyl-carrier protein] (R01626, EC 2.3.1.39). Catalysed by [acyl-carrier-protein] S-malonyltransferase: BE24_03420.
3) From the substrate of step 1: Acetyl-CoA <=> Acetyl-[acyl-carrier protein]. Reaction R01624. No gene is listed for this step.
4) Acetyl-[acyl-carrier protein] + Malonyl-[acyl-carrier protein] <=> Acetoacetyl-[acp]. Reaction R04355 (BE24_02290), as in step 1 of reaction sequence 1.
Alternative to steps 3-4: Acetyl-CoA + Malonyl-[acyl-carrier protein] <=> Acetoacetyl-[acp]. Acetyl-CoA + Malonyl-[acyl-carrier protein] <=> Acetoacetyl-[acp] + CoA + CO2 (R10707, EC 2.3.1.180). Catalysed by 3-oxoacyl-[acyl-carrier-protein] synthase III: BE24_02285, BE24_13610, BE24_13810.

Reaction sequence 32:
1) L-Ornithine <=> L-Glutamate 5-semialdehyde. L-Ornithine + 2-Oxoglutarate <=> L-Glutamate 5-semialdehyde + L-Glutamate (R00667, EC 2.6.1.13). Catalysed by ornithine--oxo-acid transaminase: rocD (BE24_02185), BE24_10905.
2) L-Glutamate 5-semialdehyde <=> (S)-1-Pyrroline-5-carboxylate. L-Glutamate 5-semialdehyde <=> (S)-1-Pyrroline-5-carboxylate + H2O (R03314). Non-enzymatic.
3) (S)-1-Pyrroline-5-carboxylate <=> L-Proline. L-Proline + NAD+ <=> (S)-1-Pyrroline-5-carboxylate + NADH + H+ (R01248, EC 1.5.1.2). Catalysed by pyrroline-5-carboxylate reductase: BE24_04850. Alternatively: L-Proline + NADP+ <=> (S)-1-Pyrroline-5-carboxylate + NADPH + H+ (R01251, EC 1.5.1.2). Catalysed by pyrroline-5-carboxylate reductase: BE24_04850.

Name of this pathway: Metabolic pathways - Staphylococcus xylosus HKUOPL8
KEGG pathway sxy01100
